One subsystem of AGORA2 Clostridioides difficile QCD 37x79, a genome-scale metabolic model of Clostridioides difficile QCD 37x79, version 2.01: 4 reactions and 5 genes.

- D-2,3-Diketo 4-deoxy-epi-inositol + H2O → 5-Deoxy glucuronic acid + H+ in the cytosol. D-2,3-Dikety 4-deoxy-epi-inisitol dehydratase (EC 3.7.1.22), encoded by AEC_RS0218920.
- ATP + myo-inositol 1,3,4,6-tetrakisphosphate(8-) → ADP + H+ + myo-inositol 1,3,4,5,6-pentakisphosphate(10-) in the cytosol. ATP:1D-Myo-Inositol-1, 3, 4, 6-Tetrakisphosphate 5-Phosphotransferase (EC 2.7.1.140), encoded by AEC_RS0219060.
- H2O + myo-inositol hexakisphosphate(12-) ⇌ myo-inositol 1,3,4,5,6-pentakisphosphate(10-) + phosphate in the cytosol. myo-Inositol-hexakisphosphate 6-phosphohydrolase, encoded by AEC_RS0206200 or AEC_RS0203355.
- ATP + 1-phosphatidyl-1D-myo-inositol 4-phosphate(3-) ⇌ ADP + H+ + phosphatidylinositol 4,5-bisphosphate in the cytosol. ATP:1-phosphatidyl-1D-myo-inositol-4-phosphate 5-phosphotransferase, encoded by KNZ77_RS09090 [WP_003439413.1].

Subsystem: Inositol phosphate metabolism